# Fructose Metabolism (SMP0443076)

Organism: Parabacteroides sp. D13
Category: Metabolite Pathway / Metabolic
Propagated by homology from SMP0000930

## Description
Fructose metabolism begins with the transport of Beta-D-fructofuranose through a fructose PTS permease, resulting in a Beta-D-fructofuranose 1-phosphate. This compound is phosphorylated by an ATP driven 1-phosphofructokinase resulting in a fructose 1,6-biphosphate. This compound can either react with a fructose bisphosphate aldolase class 1 resulting in D-glyceraldehyde 3-phosphate and a dihydroxyacetone phosphate or through a fructose biphosphate aldolase class 2 resulting in a D-glyceraldehyde 3-phosphate. This compound can then either react in a reversible triosephosphate isomerase resulting in a dihydroxyacetone phosphate or react with a phosphate through a NAD dependent Glyceraldehyde 3-phosphate dehydrogenase resulting in a glyceric acid 1,3-biphosphate. This compound is desphosphorylated by a phosphoglycerate kinase resulting in a 3-phosphoglyceric acid.This compound in turn can either react with a 2,3-bisphosphoglycerate-independent phosphoglycerate mutase or a 2,3-bisphosphoglycerate-independent phosphoglycerate mutase resulting in a 2-phospho-D-glyceric acid. This compound interacts with an enolase resulting in a phosphoenolpyruvic acid and water. Phosphoenolpyruvic acid can react either through a AMP driven phosphoenoylpyruvate synthase or a ADP driven pyruvate kinase protein complex resulting in a pyruvic acid. Pyruvic acid reacts with CoA through a NAD driven pyruvate dehydrogenase complex resulting in a carbon dioxide and a Acetyl-CoA which gets incorporated into the TCA cycle pathway.